KBase model GCF_000007265.1: Amino sugar and nucleotide sugar metabolism
Organism: Streptococcus agalactiae 2603V/R
16 reactions and 15 genes.
The model file names no subsystems; reactions are grouped by the subsystem or pathway that their identifiers have in BiGG, VMH, KEGG or MetaCyc, so a group may be only a fragment of its pathway.

- H2O + N-Acetyl-D-glucosamine 6-phosphate <=> Acetate + D-Glucosamine phosphate in the cytosol. N-Acetyl-D-glucosamine-6-phosphate amidohydrolase (EC 3.5.1.25), encoded by SAG0266. KEGG R02059.
- H2O + D-Glucosamine phosphate => NH3 + D-fructose-6-phosphate in the cytosol. D-glucosamine-6-phosphate aminohydrolase (ketol isomerizing) (EC 3.5.99.6), encoded by SAG0799. KEGG R00765.
- D-Glucosamine1-phosphate <=> D-Glucosamine phosphate in the cytosol. D-Glucosamine 1-phosphate 1,6-phosphomutase (EC 5.4.2.10), encoded by SAG0887. KEGG R02060.
- N-Acetyl-D-glucosamine 6-phosphate <=> N-Acetylmannosamine 6-phosphate in the cytosol. N-Acetyl-D-glucosamine 6-phosphate 2-epimerase (EC 5.1.3.9), encoded by SAG0033. KEGG R02087.
- ATP + N-Acetyl-D-mannosamine <=> ADP + H+ + N-Acetylmannosamine 6-phosphate in the cytosol. ATP:N-acyl-D-mannosamine 6-phosphotransferase (EC 2.7.1.60), encoded by SAG0040. KEGG R02705.
- NADP + UDP-MurNAc <=> NADPH + H+ + UDP-N-acetylglucosamine enolpyruvate in the cytosol. UDP-N-acetylmuramate:NADP+ oxidoreductase (EC 1.1.1.158, 1.3.1.98), encoded by SAG1112. KEGG R03192.
- UDP-N-acetylglucosamine + Phosphoenolpyruvate <=> Phosphate + UDP-N-acetylglucosamine enolpyruvate in the cytosol. Phosphoenolpyruvate:UDP-N-acetyl-D-glucosamine 1-carboxyvinyl-transferase (EC 2.5.1.7), encoded by SAG0843 and SAG0866. KEGG R00660.
- H2O + Chitobiose => 2 N-Acetyl-D-glucosamine in the cytosol. chitobiose N-acetylglucosaminohydrolase (EC 3.2.1.52), encoded by SAG0705. KEGG R00022.
- Acetyl-CoA + D-Glucosamine1-phosphate => CoA + H+ + N-Acetyl-D-glucosamine1-phosphate in the cytosol. Acetyl-CoA:D-glucosamine-1-phosphate N-acetyltransferase (EC 2.3.1.157), encoded by SAG1538. KEGG R05332.
- UTP + N-Acetyl-D-glucosamine1-phosphate <=> PPi + UDP-N-acetylglucosamine in the cytosol. UTP:N-acetyl-alpha-D-glucosamine-1-phosphate uridylyltransferase (EC 2.7.7.23), encoded by SAG1538. KEGG R00416.
- H2O + UDP-N-acetylglucosamine => UDP + N-Acetyl-D-mannosamine in the cytosol. UDP-N-acetyl-D-glucosamine 2-epimerase (EC 3.2.1.183, 5.1.3.14), encoded by SAG1160. KEGG R00414.
- Neu5Ac <=> Pyruvate + N-Acetyl-D-mannosamine in the cytosol. N-Acetylneuraminate pyruvate-lyase (N-acetyl-D-mannosamine-forming) (EC 2.7.1.59, 4.1.3.3, 4.2.1.66), encoded by SAG0039. KEGG R01811.
- H2O + Phosphoenolpyruvate + N-Acetyl-D-mannosamine => Phosphate + Neu5Ac in the cytosol. phosphoenolpyruvate:N-acetyl-D-mannosamine C-(1-carboxyvinyl)transferase (phosphate-hydrolysing, 2-carboxy-2-oxoethyl-forming) (EC 2.5.1.56, 4.1.3.19), encoded by SAG1161. KEGG R01804.
- CTP + Neu5Ac => PPi + H+ + CMP-N-acetylneuraminate in the cytosol. CTP:N-acetylneuraminate cytidylyltransferase (EC 2.7.7.43), encoded by SAG1158. KEGG R01117.
- UDP-N-acetylglucosamine <=> UDP-N-acetyl-D-galactosamine in the cytosol. UDP-N-acetyl-D-glucosamine 4-epimerase (EC 5.1.3.2, 5.1.3.7), encoded by SAG1923. KEGG R00418.
- UDP-N-acetylglucosamine <=> UDP-N-acetyl-D-mannosamine in the cytosol. UDP-N-acetyl-D-glucosamine 2-epimerase (EC 5.1.3.14), encoded by SAG1160. KEGG R00420.